One subsystem of blankName (saracardoso/Metabolic_Models), a genome-scale metabolic model of Homo sapiens: 4034 reactions and 586 genes (part 16 of 22).

2854. Transport of 6-Trans-Leukotriene B4, Active Transport
   6-trans-LTB4 [cytosol] + ATP [cytosol] + H2O [cytosol] → ADP [cytosol] + H+ [cytosol] + Pi [cytosol] + 6-trans-LTB4 [extracellular]
   Evidence: PMID 7966417

2855. Transport of Cis, Cis-11, 14-Eicosadienoyl Coenzyme A, Active Transport
   ATP [cytosol] + H2O [cytosol] + Cis,Cis-11,14-Eicosadienoic Acid [cytosol] → ADP [cytosol] + H+ [cytosol] + Pi [cytosol] + Cis,Cis-11,14-Eicosadienoic Acid [extracellular]
   Evidence: PMID 24653705, 9831619, 5555776, 23104810 Closed in the default model.

2856. Transport of Cis, Cis-11, 14-Eicosadienoyl Coenzyme A, Diffusion
   Cis,Cis-11,14-Eicosadienoic Acid [cytosol] ⇌ Cis,Cis-11,14-Eicosadienoic Acid [extracellular]

2857. Transport of Androsterone Sulfate
   androsterone sulfate [cytosol] ⇌ androsterone sulfate [extracellular]
   Evidence: PMID 20649839, 16317684

2858. Transport of 5, 12, 20-Trihete, Active Transport
   5,12,20-TriHETE [cytosol] + ATP [cytosol] + H2O [cytosol] → ADP [cytosol] + H+ [cytosol] + Pi [cytosol] + 5,12,20-TriHETE [extracellular]
   Evidence: PMID 7966417 Closed in the default model.

2859. Transport of Leukotriene B5, Active Transport
   ATP [cytosol] + H2O [cytosol] + leukotriene B5 [cytosol] → ADP [cytosol] + H+ [cytosol] + Pi [cytosol] + leukotriene B5 [extracellular]
   Evidence: PMID 7966417

2860. Intracellular Transport of Cortisone
   cortisone [endoplasmic reticulum] → cortisone [cytosol]
   Evidence: PMID 20649839, 16317684 Closed in the default model.

2861. Extracellular Transport of Cortisone
   cortisone [cytosol] ⇌ cortisone [extracellular]
   Evidence: PMID 20649839, 16317684

2862. Transport of Dodecanedioic Acid by FATP
   ATP [cytosol] + H2O [cytosol] + Dodecanedioic Acid [cytosol] → ADP [cytosol] + H+ [cytosol] + Pi [cytosol] + Dodecanedioic Acid [extracellular]
   Evidence: PMID 24653705, 9831619, 5555776, 23104810 Closed in the default model.

2863. Transport of Dodecanedioic Acid by Diffusion
   Dodecanedioic Acid [cytosol] ⇌ Dodecanedioic Acid [extracellular]

2864. Transport of N-Formimidoyl-L-Glutamate
   N-formimino-L-glutamate [cytosol] → N-formimino-L-glutamate [extracellular] Closed in the default model.

2865. Transport of Galactitol
   galactitol [cytosol] ⇌ galactitol [extracellular]
   Rhea 33146, 33143

2866. Transport of Glycerol-2-Phosphate
   2 H+ [cytosol] + Glycerol 2-Phosphate [cytosol] → 2 H+ [extracellular] + Glycerol 2-Phosphate [extracellular] Closed in the default model.

2867. Transport of Methylmalonate, Antiport with Phsophate
   methylmalonate [cytosol] + Pi [extracellular] → Pi [cytosol] + methylmalonate [extracellular]
   Evidence: PMID 18213522 Closed in the default model.

2868. Transport of Hexadecanediocacid by FATP
   ATP [cytosol] + H2O [cytosol] + Hexadecanediocacid [cytosol] → ADP [cytosol] + H+ [cytosol] + Pi [cytosol] + Hexadecanediocacid [extracellular]
   Evidence: PMID 24653705, 9831619, 5555776, 23104810 Closed in the default model.

2869. Transport of Hexadecanediocacid by Diffusion
   Hexadecanediocacid [cytosol] ⇌ Hexadecanediocacid [extracellular]
   Evidence: PMID 10331655, 11478366

2870. Transport of Homogentisate
   homogentisate [cytosol] ⇌ homogentisate [extracellular]

2871. Transport of Homocitrulline
   Homocitrulline [cytosol] ⇌ Homocitrulline [extracellular]

2872. 3- (3-Hydroxyphenyl)Propionate Transport via Proton Symport, Reversible into Caco 2 Cells
   H+ [extracellular] + 3-(3-Hydroxy-Phenyl)Propionate [extracellular] ⇌ H+ [cytosol] + 3-(3-Hydroxy-Phenyl)Propionate [cytosol]
   Evidence: PMID 15479001, 12663291, 12739169
   MetaNetX MNXR100696

2873. Transport of Hexanoate, Peroxisome
   hexanoyl-CoA [peroxisome] → hexanoyl-CoA [cytosol] Closed in the default model.

2874. MAR00169
   hexanoyl-CoA [cytosol] ⇌ hexanoyl-CoA [mitochondria]
   Genes: DBI

2875. Transport of Hexanoate, Cytosol
   hexanoyl-CoA [cytosol] ⇌ hexanoyl-CoA [extracellular]

2876. Transport of W-Carboxy Leukotriene B4, Active Transport
   20-COOH-LTB4 [cytosol] + ATP [cytosol] + H2O [cytosol] → ADP [cytosol] + H+ [cytosol] + Pi [cytosol] + 20-COOH-LTB4 [extracellular]
   Evidence: PMID 7966417 Closed in the default model.

2877. Transport of W-Hydroxyl Leukotriene B4, Intracellular Transport
   20-OH-LTB4 [endoplasmic reticulum] + ATP [endoplasmic reticulum] + H2O [endoplasmic reticulum] → 20-OH-LTB4 [cytosol] + ADP [endoplasmic reticulum] + H+ [endoplasmic reticulum] + Pi [endoplasmic reticulum]
   Evidence: PMID 7966417 Closed in the default model.

2878. Transport of W-Hydroxyl Leukotriene B4, Active Transport
   20-OH-LTB4 [cytosol] + ATP [cytosol] + H2O [cytosol] → ADP [cytosol] + H+ [cytosol] + Pi [cytosol] + 20-OH-LTB4 [extracellular]
   Evidence: PMID 7966417 Closed in the default model.

2879. Transport of L-Pipecolic Acid by Sodium Symport, Extracellular
   Na+ [cytosol] + L-pipecolate [cytosol] ⇌ Na+ [extracellular] + L-pipecolate [extracellular]
   Evidence: PMID 7464982

2880. Transport of L-Pipecolic Acid by Sodium Symport, Intracellular
   Na+ [cytosol] + L-pipecolate [cytosol] ⇌ L-pipecolate [peroxisome] + Na+ [peroxisome]
   Evidence: PMID 7464982

2881. Transport of Lathosterol, Energy Dependant
   ATP [cytosol] + H2O [cytosol] + lathosterol [cytosol] → ADP [cytosol] + H+ [cytosol] + Pi [cytosol] + lathosterol [extracellular] Closed in the default model.

2882. Transport of Lathosterol, Diffusion
   lathosterol [cytosol] ⇌ lathosterol [extracellular]

2883. Transport of (R)-Mevalonate
   (R)-mevalonate [cytosol] ⇌ (R)-mevalonate [extracellular]
   Evidence: PMID 3643925

2884. Transport of N- (Omega)-Hydroxyarginine, Diffusion
   N-(omega)-hydroxyarginine [cytosol] → N-(omega)-hydroxyarginine [extracellular] Closed in the default model.

2885. Transport of Phenylacetate by Diffusion
   phenylacetate [cytosol] ⇌ phenylacetate [extracellular]

2886. Transport of Erythro-5-Hydroxy-L-Lysinium, Diffusion
   L-hydroxylysine [cytosol] ⇌ L-hydroxylysine [extracellular]

2887. Transport of O-Phospho-L-Serine, Diffusion
   3-phosphoserine [cytosol] ⇌ 3-phosphoserine [extracellular]

2888. Transport of L-Saccharopinate, Intracellular
   saccharopine [cytosol] → saccharopine [mitochondria] Closed in the default model.

2889. Transport of L-Saccharopinate, Extracellular
   saccharopine [cytosol] → saccharopine [extracellular] Closed in the default model.

2890. Transport of Sebacic Acid by Diffusion
   Sebacicacid [cytosol] ⇌ Sebacicacid [extracellular]
   Evidence: PMID 20086080, 16829065, 19801636, 10446294

2891. Transport of Suberic Acid by Diffusion
   Suberic Acid [cytosol] ⇌ Suberic Acid [extracellular]
   Evidence: PMID 20086080, 16829065, 19801636, 10446294

2892. Transport of Cis-5, 8-Tetradecadienoic Acid, Active Transport
   ATP [cytosol] + H2O [cytosol] + Cia-5,8, Tetradecadienoic Acid [cytosol] → ADP [cytosol] + H+ [cytosol] + Pi [cytosol] + Cia-5,8, Tetradecadienoic Acid [extracellular]
   Evidence: PMID 24653705, 9831619, 5555776, 23104810 Closed in the default model.

2893. Transport of Cis-5, 8-Tetradecadienoic Acid, Diffusion
   Cia-5,8, Tetradecadienoic Acid [cytosol] → Cia-5,8, Tetradecadienoic Acid [extracellular] Closed in the default model.

2894. Transport of L-Threonate by Active Transport
   ATP [cytosol] + H2O [cytosol] + threonate [cytosol] → ADP [cytosol] + H+ [cytosol] + Pi [cytosol] + threonate [extracellular]
   Evidence: PMID 10420182 Closed in the default model.

2895. Transport of Urocanate
   urocanate [cytosol] ⇌ urocanate [extracellular]

2896. Transport of W-Hydroxyl Arachidonic Acid, Intracellular
   10-HETE [endoplasmic reticulum] + ATP [endoplasmic reticulum] + H2O [endoplasmic reticulum] → 10-HETE [cytosol] + ADP [endoplasmic reticulum] + H+ [endoplasmic reticulum] + Pi [endoplasmic reticulum]
   Evidence: PMID 24653705, 9831619, 5555776, 23104810 Closed in the default model.

2897. Transport of Acetyl Isoleucine, Intracellular
   Acetyl Isoleucine (Chemspider Id: 9964364) [mitochondria] → Acetyl Isoleucine (Chemspider Id: 9964364) [cytosol] Closed in the default model.

2898. Transport of Acetyl Isoleucine, Extracellular
   Acetyl Isoleucine (Chemspider Id: 9964364) [cytosol] → Acetyl Isoleucine (Chemspider Id: 9964364) [extracellular] Closed in the default model.

2899. Transport of Acetyl Leucine, Intracellular
   N-Acetylleucine [mitochondria] → N-Acetylleucine [cytosol] Closed in the default model.

2900. Transport of Acetyl Leucine, Extracellular
   N-Acetylleucine [cytosol] → N-Acetylleucine [extracellular] Closed in the default model.

2901. Transport of Acetyl Homoserine, Intracellular
   Acetylhomoserine [mitochondria] → Acetylhomoserine [cytosol] Closed in the default model.

2902. Transport of Acetyl Homoserine, Extracellular
   Acetylhomoserine [cytosol] → Acetylhomoserine [extracellular] Closed in the default model.

2903. Transport of Phenylacetylglycine, Extracellular
   Phenylacetylglycine_phacgly [cytosol] → Phenylacetylglycine_phacgly [extracellular] Closed in the default model.

2904. Transport of Estriol
   ATP [cytosol] + estriol [cytosol] + H2O [cytosol] → ADP [cytosol] + estriol [extracellular] + H+ [cytosol] + Pi [cytosol]
   Evidence: PMID 19489700 Closed in the default model.

2905. P-Cresol Uptake into the Liver
   P-Cresol [extracellular] → P-Cresol [cytosol]
   Evidence: PMID 21343587 Closed in the default model.

2906. Transport of Trehalose, Reversible
   trehalose [extracellular] → trehalose [cytosol]
   Evidence: PMID 12065209 Closed in the default model.

2907. Transport of 16Alpha-Hydroxyestrone
   16alpha-hydroxyestrone [cytosol] ⇌ 16alpha-hydroxyestrone [extracellular]
   Evidence: PMID 24870542

2908. Transport of Maltotetraose, Reversible
   maltotetraose [extracellular] ⇌ maltotetraose [cytosol]
   Evidence: PMID 24870542
   MetaNetX MNXR101361

2909. Transport of 6,7-Dihydrobiopterin
   dihydrobiopterin [cytosol] ⇌ dihydrobiopterin [extracellular]
   Evidence: PMID 24870542

2910. Transport of AlaArgCys, Extracellular
   H+ [extracellular] + Alanyl-Arginyl-Cysteine [extracellular] → H+ [cytosol] + Alanyl-Arginyl-Cysteine [cytosol]
   Genes: SLC15A1 or SLC15A2 Closed in the default model.

2911. Transport of AlaArgGly, Extracellular
   H+ [extracellular] + Alanyl-Arginyl-Glycine [extracellular] → H+ [cytosol] + Alanyl-Arginyl-Glycine [cytosol]
   Genes: SLC15A1 or SLC15A2 Closed in the default model.

2912. Transport of AlaAsnLeu, Extracellular
   H+ [extracellular] + Alanyl-Asparaginyl-Leucine [extracellular] → H+ [cytosol] + Alanyl-Asparaginyl-Leucine [cytosol]
   Genes: SLC15A1 or SLC15A2 Closed in the default model.

2913. Transport of AlaGlyLys, Extracellular
   H+ [extracellular] + Alanyl-Glycyl-Lysine [extracellular] → H+ [cytosol] + Alanyl-Glycyl-Lysine [cytosol]
   Genes: SLC15A1 or SLC15A2 Closed in the default model.

2914. Transport of AlaHisAla, Extracellular
   H+ [extracellular] + Alanyl-Histidyl-Alanine [extracellular] → H+ [cytosol] + Alanyl-Histidyl-Alanine [cytosol]
   Genes: SLC15A1 or SLC15A2 Closed in the default model.

2915. Transport of AlaLysThr, Extracellular
   H+ [extracellular] + Alanyl-Lysine-Threonine [extracellular] → H+ [cytosol] + Alanyl-Lysine-Threonine [cytosol]
   Genes: SLC15A1 or SLC15A2 Closed in the default model.

2916. Transport of ArgAlaAla, Extracellular
   H+ [extracellular] + Arginyl-Alanyl-Alanine [extracellular] → H+ [cytosol] + Arginyl-Alanyl-Alanine [cytosol]
   Genes: SLC15A1 or SLC15A2 Closed in the default model.

2917. Transport of ArgAlaPhe, Extracellular
   H+ [extracellular] + Arginyl-Alanine-Phenylalanine [extracellular] → H+ [cytosol] + Arginyl-Alanine-Phenylalanine [cytosol]
   Genes: SLC15A1 or SLC15A2 Closed in the default model.

2918. Transport of ArgAlaThr, Extracellular
   H+ [extracellular] + Arginyl-Alanyl-Threonine [extracellular] → H+ [cytosol] + Arginyl-Alanyl-Threonine [cytosol]
   Genes: SLC15A1 or SLC15A2 Closed in the default model.

2919. Transport of ArgArg, Extracellular
   H+ [extracellular] + Arginyl-Arginine [extracellular] → H+ [cytosol] + Arginyl-Arginine [cytosol]
   Genes: SLC15A1 or SLC15A2 Closed in the default model.

2920. Transport of ArgArgLys, Extracellular
   H+ [extracellular] + Arginyl-Arginyl-Lysine [extracellular] → H+ [cytosol] + Arginyl-Arginyl-Lysine [cytosol]
   Genes: SLC15A1 or SLC15A2 Closed in the default model.

2921. Transport of ArgArgMet, Extracellular
   H+ [extracellular] + Arginyl-Arginyl-Metheonine [extracellular] → H+ [cytosol] + Arginyl-Arginyl-Metheonine [cytosol]
   Genes: SLC15A1 or SLC15A2 Closed in the default model.

2922. Transport of ArgCysGly, Extracellular
   H+ [extracellular] + Arginyl-Cystinyl-Glycine [extracellular] → H+ [cytosol] + Arginyl-Cystinyl-Glycine [cytosol]
   Genes: SLC15A1 or SLC15A2 Closed in the default model.

2923. Transport of ArgCysSer, Extracellular
   H+ [extracellular] + Arginyl-Cystinyl-Serine [extracellular] → H+ [cytosol] + Arginyl-Cystinyl-Serine [cytosol]
   Genes: SLC15A1 or SLC15A2 Closed in the default model.

2924. Transport of ArgGluGlu, Extracellular
   H+ [extracellular] + Arginyl-Glutamyl-Glutamate [extracellular] → H+ [cytosol] + Arginyl-Glutamyl-Glutamate [cytosol]
   Genes: SLC15A1 or SLC15A2 Closed in the default model.

2925. Transport of ArgGluPro, Extracellular
   H+ [extracellular] + Arginyl-Glutamyl-Proline [extracellular] → H+ [cytosol] + Arginyl-Glutamyl-Proline [cytosol]
   Genes: SLC15A1 or SLC15A2 Closed in the default model.

2926. Transport of ArgGlyGly, Extracellular
   H+ [extracellular] + Arginyl-Glycyl-Glycine [extracellular] → H+ [cytosol] + Arginyl-Glycyl-Glycine [cytosol]
   Genes: SLC15A1 or SLC15A2 Closed in the default model.

2927. Transport of ArgHisThr, Extracellular
   H+ [extracellular] + Arginyl-Histidyl-Threonine [extracellular] → H+ [cytosol] + Arginyl-Histidyl-Threonine [cytosol]
   Genes: SLC15A1 or SLC15A2 Closed in the default model.

2928. Transport of ArgLeuPhe, Extracellular
   H+ [extracellular] + Arginyl-Leucyl-Phenylalanine [extracellular] → H+ [cytosol] + Arginyl-Leucyl-Phenylalanine [cytosol]
   Genes: SLC15A1 or SLC15A2 Closed in the default model.

2929. Transport of ArgLysAsp, Extracellular
   H+ [extracellular] + Arginyl-Lysyl-Aspartate [extracellular] → H+ [cytosol] + Arginyl-Lysyl-Aspartate [cytosol]
   Genes: SLC15A1 or SLC15A2 Closed in the default model.

2930. Transport of ArgPheArg, Extracellular
   H+ [extracellular] + Arginyl-Phenylalanine-Arginine [extracellular] → H+ [cytosol] + Arginyl-Phenylalanine-Arginine [cytosol]
   Genes: SLC15A1 or SLC15A2 Closed in the default model.

2931. Transport of ArgProMet, Extracellular
   H+ [extracellular] + Arginyl-Prolyl-Methionine [extracellular] → H+ [cytosol] + Arginyl-Prolyl-Methionine [cytosol]
   Genes: SLC15A1 or SLC15A2 Closed in the default model.

2932. Transport of ArgProThr, Extracellular
   H+ [extracellular] + Arginyl-Prolyl-Threonine [extracellular] → H+ [cytosol] + Arginyl-Prolyl-Threonine [cytosol]
   Genes: SLC15A1 or SLC15A2 Closed in the default model.

2933. Transport of ArgSerSer, Extracellular
   H+ [extracellular] + Arginyl-Seryl-Serine [extracellular] → H+ [cytosol] + Arginyl-Seryl-Serine [cytosol]
   Genes: SLC15A1 or SLC15A2 Closed in the default model.

2934. Transport of ArgtyrVal, Extracellular
   H+ [extracellular] + Argtyrval [extracellular] → H+ [cytosol] + Argtyrval [cytosol]
   Genes: SLC15A1 or SLC15A2 Closed in the default model.

2935. Transport of ArgValCys, Extracellular
   H+ [extracellular] + Arginyl-Valyl-Cysteine [extracellular] → H+ [cytosol] + Arginyl-Valyl-Cysteine [cytosol]
   Genes: SLC15A1 or SLC15A2 Closed in the default model.

2936. Transport of ArgValTrp, Extracellular
   H+ [extracellular] + Arginyl-Valyl-Tryptophan [extracellular] → H+ [cytosol] + Arginyl-Valyl-Tryptophan [cytosol]
   Genes: SLC15A1 or SLC15A2 Closed in the default model.

2937. Transport of AsnAsnArg, Extracellular
   H+ [extracellular] + Asparaginyl-Asparaginyl-Arginine [extracellular] → H+ [cytosol] + Asparaginyl-Asparaginyl-Arginine [cytosol]
   Genes: SLC15A1 or SLC15A2 Closed in the default model.

2938. Transport of AsnCysCys, Extracellular
   H+ [extracellular] + Asparaginyl-Cysteinyl-Cysteine [extracellular] → H+ [cytosol] + Asparaginyl-Cysteinyl-Cysteine [cytosol]
   Genes: SLC15A1 or SLC15A2 Closed in the default model.

2939. Transport of AsnMetPro, Extracellular
   H+ [extracellular] + Asparaginyl-Methionyl-Proline [extracellular] → H+ [cytosol] + Asparaginyl-Methionyl-Proline [cytosol]
   Genes: SLC15A1 or SLC15A2 Closed in the default model.

2940. Transport of AsnPheAsp, Extracellular
   H+ [extracellular] + Asparaginyl-Phenylalanyl-Aspartate [extracellular] → H+ [cytosol] + Asparaginyl-Phenylalanyl-Aspartate [cytosol]
   Genes: SLC15A1 or SLC15A2 Closed in the default model.

2941. Transport of AsnPheCys, Extracellular
   H+ [extracellular] + Asparaginyl-Phenylalanyl-Cysteine [extracellular] → H+ [cytosol] + Asparaginyl-Phenylalanyl-Cysteine [cytosol]
   Genes: SLC15A1 or SLC15A2 Closed in the default model.

2942. Transport of AsntyrGly, Extracellular
   H+ [extracellular] + Asparaginyl-Tyrosyl-Glycine [extracellular] → H+ [cytosol] + Asparaginyl-Tyrosyl-Glycine [cytosol]
   Genes: SLC15A1 or SLC15A2 Closed in the default model.

2943. Transport of AsntyrPhe, Extracellular
   H+ [extracellular] + Asparaginyl-Tyrosyl-Phenylalanine [extracellular] → H+ [cytosol] + Asparaginyl-Tyrosyl-Phenylalanine [cytosol]
   Genes: SLC15A1 or SLC15A2 Closed in the default model.

2944. Transport of AsntyrThr, Extracellular
   H+ [extracellular] + Asparaginyl-Tyrosyl-Threonine [extracellular] → H+ [cytosol] + Asparaginyl-Tyrosyl-Threonine [cytosol]
   Genes: SLC15A1 or SLC15A2 Closed in the default model.

2945. Transport of AspAlaArg, Extracellular
   H+ [extracellular] + Asparaginyl-Alanyl-Arginine [extracellular] → H+ [cytosol] + Asparaginyl-Alanyl-Arginine [cytosol]
   Genes: SLC15A1 or SLC15A2 Closed in the default model.

2946. Transport of AspAsnGlu, Extracellular
   H+ [extracellular] + Aspartyl-Asparaginyl-Glutamate [extracellular] → H+ [cytosol] + Aspartyl-Asparaginyl-Glutamate [cytosol]
   Genes: SLC15A1 or SLC15A2 Closed in the default model.

2947. Transport of AspGlu, Extracellular
   H+ [extracellular] + Aspartyl-Glutamate [extracellular] → H+ [cytosol] + Aspartyl-Glutamate [cytosol]
   Genes: SLC15A1 or SLC15A2 Closed in the default model.

2948. Transport of AspGluPro, Extracellular
   H+ [extracellular] + Aspartyl-Glutamyl-Proline [extracellular] → H+ [cytosol] + Aspartyl-Glutamyl-Proline [cytosol]
   Genes: SLC15A1 or SLC15A2 Closed in the default model.

2949. Transport of AspGluTrp, Extracellular
   H+ [extracellular] + Aspartyl-Glutamyl-Tryptophan [extracellular] → H+ [cytosol] + Aspartyl-Glutamyl-Tryptophan [cytosol]
   Genes: SLC15A1 or SLC15A2 Closed in the default model.

2950. Transport of AspHisCys, Extracellular
   H+ [extracellular] + Aspartyl-Histidyl-Cysteine [extracellular] → H+ [cytosol] + Aspartyl-Histidyl-Cysteine [cytosol]
   Genes: SLC15A1 or SLC15A2 Closed in the default model.

2951. Transport of AspHisPro, Extracellular
   H+ [extracellular] + Aspartyl-Histidyl-Proline [extracellular] → H+ [cytosol] + Aspartyl-Histidyl-Proline [cytosol]
   Genes: SLC15A1 or SLC15A2 Closed in the default model.

2952. Transport of AspLysGlu, Extracellular
   H+ [extracellular] + Aspartyl-Lysyl-Glutamate [extracellular] → H+ [cytosol] + Aspartyl-Lysyl-Glutamate [cytosol]
   Genes: SLC15A1 or SLC15A2 Closed in the default model.

2953. Transport of AspLysHis, Extracellular
   H+ [extracellular] + Aspartyl-Lysyl-Histidine [extracellular] → H+ [cytosol] + Aspartyl-Lysyl-Histidine [cytosol]
   Genes: SLC15A1 or SLC15A2 Closed in the default model.

2954. Transport of AspMetAsp, Extracellular
   H+ [extracellular] + Aspartyl-Methionyl-Aspartate [extracellular] → H+ [cytosol] + Aspartyl-Methionyl-Aspartate [cytosol]
   Genes: SLC15A1 or SLC15A2 Closed in the default model.

2955. Transport of AspProLys, Extracellular
   H+ [extracellular] + Aspartyl-Prolyl-Lysine [extracellular] → H+ [cytosol] + Aspartyl-Prolyl-Lysine [cytosol]
   Genes: SLC15A1 or SLC15A2 Closed in the default model.

2956. Transport of AspValAsn, Extracellular
   H+ [extracellular] + Aspartyl-Valyl-Asparagine [extracellular] → H+ [cytosol] + Aspartyl-Valyl-Asparagine [cytosol]
   Genes: SLC15A1 or SLC15A2 Closed in the default model.

2957. Transport of CysAsnMet, Extracellular
   H+ [extracellular] + Cystyl-Asparaginyl-Methionine [extracellular] → H+ [cytosol] + Cystyl-Asparaginyl-Methionine [cytosol]
   Genes: SLC15A1 or SLC15A2 Closed in the default model.

2958. Transport of CysAspPhe, Extracellular
   H+ [extracellular] + Cystyl-Aspartyl-Phenylalanine [extracellular] → H+ [cytosol] + Cystyl-Aspartyl-Phenylalanine [cytosol]
   Genes: SLC15A1 or SLC15A2 Closed in the default model.

2959. Transport of CysCys, Extracellular
   H+ [extracellular] + Cystyl-Cysteine [extracellular] → H+ [cytosol] + Cystyl-Cysteine [cytosol]
   Genes: SLC15A1 or SLC15A2 Closed in the default model.

2960. Transport of CysGlnMet, Extracellular
   H+ [extracellular] + Cystyl-Glutaminyl-Methionine [extracellular] ⇌ H+ [cytosol] + Cystyl-Glutaminyl-Methionine [cytosol]
   Genes: SLC15A1 or SLC15A2

2961. Transport of CysGluHis, Extracellular
   H+ [extracellular] + Cystyl-Glutamyl-Histidine [extracellular] → H+ [cytosol] + Cystyl-Glutamyl-Histidine [cytosol]
   Genes: SLC15A1 or SLC15A2 Closed in the default model.

2962. Transport of CysGluTrp, Extracellular
   H+ [extracellular] + Cystyl-Glutamyl-Tryptophan [extracellular] → H+ [cytosol] + Cystyl-Glutamyl-Tryptophan [cytosol]
   Genes: SLC15A1 or SLC15A2 Closed in the default model.

2963. Transport of CysLeuThr, Extracellular
   H+ [extracellular] + Cystyl-Leucyl-Threonine [extracellular] → H+ [cytosol] + Cystyl-Leucyl-Threonine [cytosol]
   Genes: SLC15A1 or SLC15A2 Closed in the default model.

2964. Transport of CysSerMet, Extracellular
   H+ [extracellular] + Cystyl-Seryl-Methionine [extracellular] → H+ [cytosol] + Cystyl-Seryl-Methionine [cytosol]
   Genes: SLC15A1 or SLC15A2 Closed in the default model.

2965. Transport of CystyrAsn, Extracellular
   H+ [extracellular] + Cystyl-Tyrosyl-Asparagine [extracellular] → H+ [cytosol] + Cystyl-Tyrosyl-Asparagine [cytosol]
   Genes: SLC15A1 or SLC15A2 Closed in the default model.

2966. Transport of GlnAsnGln, Extracellular
   H+ [extracellular] + Glutaminyl-Asparaginyl-Glutamine [extracellular] → H+ [cytosol] + Glutaminyl-Asparaginyl-Glutamine [cytosol]
   Genes: SLC15A1 or SLC15A2 Closed in the default model.

2967. Transport of GlnHisHis, Extracellular
   H+ [extracellular] + Glutaminyl-Histidyl-Histidine [extracellular] → H+ [cytosol] + Glutaminyl-Histidyl-Histidine [cytosol]
   Genes: SLC15A1 or SLC15A2 Closed in the default model.

2968. Transport of GlnHisLys, Extracellular
   H+ [extracellular] + Glutaminyl-Histidyl-Lysine [extracellular] → H+ [cytosol] + Glutaminyl-Histidyl-Lysine [cytosol]
   Genes: SLC15A1 or SLC15A2 Closed in the default model.

2969. Transport of GlnLysLys, Extracellular
   H+ [extracellular] + Glutaminyl-Lysyl-Lysine [extracellular] → H+ [cytosol] + Glutaminyl-Lysyl-Lysine [cytosol]
   Genes: SLC15A1 or SLC15A2 Closed in the default model.

2970. Transport of GlnLysTrp, Extracellular
   H+ [extracellular] + Glutaminyl-Lysyl-Tryptophan [extracellular] → H+ [cytosol] + Glutaminyl-Lysyl-Tryptophan [cytosol]
   Genes: SLC15A1 or SLC15A2 Closed in the default model.

2971. Transport of GlnProGlu, Extracellular
   H+ [extracellular] + Glutaminyl-Prolyl-Glutamate [extracellular] → H+ [cytosol] + Glutaminyl-Prolyl-Glutamate [cytosol]
   Genes: SLC15A1 or SLC15A2 Closed in the default model.

2972. Transport of GlnTrpGlu, Extracellular
   H+ [extracellular] + Glutaminyl-Tryptophanyl-Glutamate [extracellular] → H+ [cytosol] + Glutaminyl-Tryptophanyl-Glutamate [cytosol]
   Genes: SLC15A1 or SLC15A2 Closed in the default model.

2973. Transport of GlntyrLeu, Extracellular
   H+ [extracellular] + Glutaminyl-Tyrosyl-Leucine [extracellular] → H+ [cytosol] + Glutaminyl-Tyrosyl-Leucine [cytosol]
   Genes: SLC15A1 or SLC15A2 Closed in the default model.

2974. Transport of GluArgLeu, Extracellular
   H+ [extracellular] + Glutaminyl-Arginyl-Leucine [extracellular] → H+ [cytosol] + Glutaminyl-Arginyl-Leucine [cytosol]
   Genes: SLC15A1 or SLC15A2 Closed in the default model.

2975. Transport of GluAsnLeu, Extracellular
   H+ [extracellular] + Glutaminyl-Asparaginyl-Leucine [extracellular] → H+ [cytosol] + Glutaminyl-Asparaginyl-Leucine [cytosol]
   Genes: SLC15A1 or SLC15A2 Closed in the default model.

2976. Transport of GluGlu, Extracellular
   H+ [extracellular] + Glutamyl-Glutamate [extracellular] → H+ [cytosol] + Glutamyl-Glutamate [cytosol]
   Genes: SLC15A1 or SLC15A2 Closed in the default model.

2977. Transport of GluIleLys, Extracellular
   H+ [extracellular] + Glutamyl-Isoleucyl-Lysine [extracellular] → H+ [cytosol] + Glutamyl-Isoleucyl-Lysine [cytosol]
   Genes: SLC15A1 or SLC15A2 Closed in the default model.

2978. Transport of GluLeu, Extracellular
   H+ [extracellular] + Glutamyl-Leucine [extracellular] → H+ [cytosol] + Glutamyl-Leucine [cytosol]
   Genes: SLC15A1 or SLC15A2 Closed in the default model.

2979. Transport of GluMet, Extracellular
   H+ [extracellular] + Glutamyl-Methionine [extracellular] → H+ [cytosol] + Glutamyl-Methionine [cytosol]
   Genes: SLC15A1 or SLC15A2 Closed in the default model.

2980. Transport of GluMetHis, Extracellular
   H+ [extracellular] + Glutamyl-Methioninyl-Histidine [extracellular] → H+ [cytosol] + Glutamyl-Methioninyl-Histidine [cytosol]
   Genes: SLC15A1 or SLC15A2 Closed in the default model.

2981. Transport of GluThr, Extracellular
   H+ [extracellular] + Glutamyl-Threonine [extracellular] → H+ [cytosol] + Glutamyl-Threonine [cytosol]
   Genes: SLC15A1 or SLC15A2 Closed in the default model.

2982. Transport of GluThrLys, Extracellular
   H+ [extracellular] + Glutamyl-Threonyl-Lysine [extracellular] → H+ [cytosol] + Glutamyl-Threonyl-Lysine [cytosol]
   Genes: SLC15A1 or SLC15A2 Closed in the default model.

2983. Transport of GluTrpAla, Extracellular
   H+ [extracellular] + Glutamyl-Tryptophanyl-Alanine [extracellular] → H+ [cytosol] + Glutamyl-Tryptophanyl-Alanine [cytosol]
   Genes: SLC15A1 or SLC15A2 Closed in the default model.

2984. Transport of GlyHisAsn, Extracellular
   H+ [extracellular] + Glycyl-Histidyl-Asparagine [extracellular] → H+ [cytosol] + Glycyl-Histidyl-Asparagine [cytosol]
   Genes: SLC15A1 or SLC15A2 Closed in the default model.

2985. Transport of GlyHisLys, Extracellular
   H+ [extracellular] + Glycyl-Histidyl-Lysine [extracellular] → H+ [cytosol] + Glycyl-Histidyl-Lysine [cytosol]
   Genes: SLC15A1 or SLC15A2 Closed in the default model.

2986. Transport of GlyLysCys, Extracellular
   H+ [extracellular] + Glycyl-Lysyl-Cysteine [extracellular] → H+ [cytosol] + Glycyl-Lysyl-Cysteine [cytosol]
   Genes: SLC15A1 or SLC15A2 Closed in the default model.

2987. Transport of GlyLysPhe, Extracellular
   H+ [extracellular] + Glycyl-Lysyl-Phenylalanine [extracellular] → H+ [cytosol] + Glycyl-Lysyl-Phenylalanine [cytosol]
   Genes: SLC15A1 or SLC15A2 Closed in the default model.

2988. Transport of GlytyrLys, Extracellular
   H+ [extracellular] + Glycyl-Tyrosyl-Lysine [extracellular] → H+ [cytosol] + Glycyl-Tyrosyl-Lysine [cytosol]
   Genes: SLC15A1 or SLC15A2 Closed in the default model.

2989. Transport of GlyValHis, Extracellular
   H+ [extracellular] + Glycyl-Valyl-Histidine [extracellular] → H+ [cytosol] + Glycyl-Valyl-Histidine [cytosol]
   Genes: SLC15A1 or SLC15A2 Closed in the default model.

2990. Transport of HisArgCys, Extracellular
   H+ [extracellular] + Histidyl-Arginyl-Cysteine [extracellular] → H+ [cytosol] + Histidyl-Arginyl-Cysteine [cytosol]
   Genes: SLC15A1 or SLC15A2 Closed in the default model.

2991. Transport of HisArgSer, Extracellular
   H+ [extracellular] + Histidyl-Arginyl-Serine [extracellular] → H+ [cytosol] + Histidyl-Arginyl-Serine [cytosol]
   Genes: SLC15A1 or SLC15A2 Closed in the default model.

2992. Transport of HisAsp, Extracellular
   H+ [extracellular] + Histidyl-Aspartate [extracellular] → H+ [cytosol] + Histidyl-Aspartate [cytosol]
   Genes: SLC15A1 or SLC15A2 Closed in the default model.

2993. Transport of HisCysCys, Extracellular
   H+ [extracellular] + Histidyl-Cystyl-Cysteine [extracellular] → H+ [cytosol] + Histidyl-Cystyl-Cysteine [cytosol]
   Genes: SLC15A1 or SLC15A2 Closed in the default model.

2994. Transport of HisGlnAla, Extracellular
   H+ [extracellular] + Histidyl-Glutaminyl-Alanine [extracellular] → H+ [cytosol] + Histidyl-Glutaminyl-Alanine [cytosol]
   Genes: SLC15A1 or SLC15A2 Closed in the default model.

2995. Transport of HisGlu, Extracellular
   H+ [extracellular] + Histidyl-Glutamate [extracellular] → H+ [cytosol] + Histidyl-Glutamate [cytosol]
   Genes: SLC15A1 or SLC15A2 Closed in the default model.

2996. Transport of HisGluGln, Extracellular
   H+ [extracellular] + Histidyl-Glutamyl-Glutamine [extracellular] → H+ [cytosol] + Histidyl-Glutamyl-Glutamine [cytosol]
   Genes: SLC15A1 or SLC15A2 Closed in the default model.

2997. Transport of HisGlyLys, Extracellular
   H+ [extracellular] + Histidyl-Lysyl-Lysine [extracellular] → H+ [cytosol] + Histidyl-Lysyl-Lysine [cytosol]
   Genes: SLC15A1 or SLC15A2 Closed in the default model.

2998. Transport of HisHisLys, Extracellular
   H+ [extracellular] + Histidyl-Histidyl-Lysine [extracellular] → H+ [cytosol] + Histidyl-Histidyl-Lysine [cytosol]
   Genes: SLC15A1 or SLC15A2 Closed in the default model.

2999. Transport of HisLysAla, Extracellular
   H+ [extracellular] + Histidyl-Lysyl-Alanine [extracellular] → H+ [cytosol] + Histidyl-Lysyl-Alanine [cytosol]
   Genes: SLC15A1 or SLC15A2 Closed in the default model.

3000. Transport of HisLysGlu, Extracellular
   H+ [extracellular] + Histidyl-Lysyl-Glutamate [extracellular] → H+ [cytosol] + Histidyl-Lysyl-Glutamate [cytosol]
   Genes: SLC15A1 or SLC15A2 Closed in the default model.

3001. Transport of HisLysIle, Extracellular
   H+ [extracellular] + Histidyl-Lysyl-Isoleucine [extracellular] → H+ [cytosol] + Histidyl-Lysyl-Isoleucine [cytosol]
   Genes: SLC15A1 or SLC15A2 Closed in the default model.

3002. Transport of HisLysThr, Extracellular
   H+ [extracellular] + Histidyl-Lysyl-Threonine [extracellular] → H+ [cytosol] + Histidyl-Lysyl-Threonine [cytosol]
   Genes: SLC15A1 or SLC15A2 Closed in the default model.

3003. Transport of HisLysVal, Extracellular
   H+ [extracellular] + Histidyl-Lysyl-Valine [extracellular] → H+ [cytosol] + Histidyl-Lysyl-Valine [cytosol]
   Genes: SLC15A1 or SLC15A2 Closed in the default model.

3004. Transport of HisMet, Extracellular
   H+ [extracellular] + Histidyl-Methionine [extracellular] → H+ [cytosol] + Histidyl-Methionine [cytosol]
   Genes: SLC15A1 or SLC15A2 Closed in the default model.

3005. Transport of HisMetGln, Extracellular
   H+ [extracellular] + Histidyl-Methionyl-Glutamine [extracellular] → H+ [cytosol] + Histidyl-Methionyl-Glutamine [cytosol]
   Genes: SLC15A1 or SLC15A2 Closed in the default model.

3006. Transport of HisPheArg, Extracellular
   H+ [extracellular] + Histidyl-Phenylalanyl-Arginine [extracellular] → H+ [cytosol] + Histidyl-Phenylalanyl-Arginine [cytosol]
   Genes: SLC15A1 or SLC15A2 Closed in the default model.

3007. Transport of HisProLys, Extracellular
   H+ [extracellular] + Histidyl-Prolyl-Lysine [extracellular] → H+ [cytosol] + Histidyl-Prolyl-Lysine [cytosol]
   Genes: SLC15A1 or SLC15A2 Closed in the default model.

3008. Transport of HisTrpHis, Extracellular
   H+ [extracellular] + Histidyl-Tryptophanyl-Histidine [extracellular] → H+ [cytosol] + Histidyl-Tryptophanyl-Histidine [cytosol]
   Genes: SLC15A1 or SLC15A2 Closed in the default model.

3009. Transport of IleArgIle, Extracellular
   H+ [extracellular] + Isoleucyl-Arginyl-Isoleucine [extracellular] → H+ [cytosol] + Isoleucyl-Arginyl-Isoleucine [cytosol]
   Genes: SLC15A1 or SLC15A2 Closed in the default model.

3010. Transport of IleAsnHis, Extracellular
   H+ [extracellular] + Isoleucyl-Asparaginyl-Histidine [extracellular] → H+ [cytosol] + Isoleucyl-Asparaginyl-Histidine [cytosol]
   Genes: SLC15A1 or SLC15A2 Closed in the default model.

3011. Transport of IleAsp, Extracellular
   H+ [extracellular] + Isolecyl-Aspartate [extracellular] → H+ [cytosol] + Isolecyl-Aspartate [cytosol]
   Genes: SLC15A1 or SLC15A2 Closed in the default model.

3012. Transport of IleGlnGlu, Extracellular
   H+ [extracellular] + Isolecyl-Glutaminyl-Glutamate [extracellular] → H+ [cytosol] + Isolecyl-Glutaminyl-Glutamate [cytosol]
   Genes: SLC15A1 or SLC15A2 Closed in the default model.

3013. Transport of IleGlyArg, Extracellular
   H+ [extracellular] + Isolecyl-Glycyl-Arginine [extracellular] → H+ [cytosol] + Isolecyl-Glycyl-Arginine [cytosol]
   Genes: SLC15A1 or SLC15A2 Closed in the default model.

3014. Transport of IleProLys, Extracellular
   H+ [extracellular] + Isolecyl-Prolyl-Lysine [extracellular] → H+ [cytosol] + Isolecyl-Prolyl-Lysine [cytosol]
   Genes: SLC15A1 or SLC15A2 Closed in the default model.

3015. Transport of IleSerArg, Extracellular
   H+ [extracellular] + Isolecyl-Seryl-Arginine [extracellular] → H+ [cytosol] + Isolecyl-Seryl-Arginine [cytosol]
   Genes: SLC15A1 or SLC15A2 Closed in the default model.

3016. Transport of IleTrptyr, Extracellular
   H+ [extracellular] + Isolecyl-Tryptophanyl-Tyrosine [extracellular] → H+ [cytosol] + Isolecyl-Tryptophanyl-Tyrosine [cytosol]
   Genes: SLC15A1 or SLC15A2 Closed in the default model.

3017. Transport of LeuAlaArg, Extracellular
   H+ [extracellular] + Leucyl-Alanyl-Arginine [extracellular] → H+ [cytosol] + Leucyl-Alanyl-Arginine [cytosol]
   Genes: SLC15A1 or SLC15A2 Closed in the default model.

3018. Transport of LeuAsnAsp, Extracellular
   H+ [extracellular] + Leucyl-Asparaginyl-Aspartate [extracellular] → H+ [cytosol] + Leucyl-Asparaginyl-Aspartate [cytosol]
   Genes: SLC15A1 or SLC15A2 Closed in the default model.

3019. Transport of LeuAspLys, Extracellular
   H+ [extracellular] + Leucyl-Aspartyl-Lysine [extracellular] → H+ [cytosol] + Leucyl-Aspartyl-Lysine [cytosol]
   Genes: SLC15A1 or SLC15A2 Closed in the default model.

3020. Transport of LeuLeuTrp, Extracellular
   H+ [extracellular] + Leucyl-Leucyl-Tryptophan [extracellular] → H+ [cytosol] + Leucyl-Leucyl-Tryptophan [cytosol]
   Genes: SLC15A1 or SLC15A2 Closed in the default model.

3021. Transport of LeuPro, Extracellular
   H+ [extracellular] + Leucyl-Proline [extracellular] → H+ [cytosol] + Leucyl-Proline [cytosol]
   Genes: SLC15A1 or SLC15A2 Closed in the default model.

3022. Transport of LeuProArg, Extracellular
   H+ [extracellular] + Leucyl-Prolyl-Arginine [extracellular] → H+ [cytosol] + Leucyl-Prolyl-Arginine [cytosol]
   Genes: SLC15A1 or SLC15A2 Closed in the default model.

3023. Transport of LeuSerTrp, Extracellular
   H+ [extracellular] + Leucyl-Seryl-Tryptophan [extracellular] → H+ [cytosol] + Leucyl-Seryl-Tryptophan [cytosol]
   Genes: SLC15A1 or SLC15A2 Closed in the default model.

3024. Transport of LeuTrp, Extracellular
   H+ [extracellular] + Leucyl-Tryptophan [extracellular] → H+ [cytosol] + Leucyl-Tryptophan [cytosol]
   Genes: SLC15A1 or SLC15A2 Closed in the default model.

3025. Transport of LeuTrpArg, Extracellular
   H+ [extracellular] + Leucyl-Tryptophanyl-Arginine [extracellular] → H+ [cytosol] + Leucyl-Tryptophanyl-Arginine [cytosol]
   Genes: SLC15A1 or SLC15A2 Closed in the default model.

3026. Transport of Leutyrtyr, Extracellular
   H+ [extracellular] + Leucyl-Tyrosyl-Tyrosine [extracellular] → H+ [cytosol] + Leucyl-Tyrosyl-Tyrosine [cytosol]
   Genes: SLC15A1 or SLC15A2 Closed in the default model.

3027. Transport of LeuVal, Extracellular
   H+ [extracellular] + Leucyl-Valine [extracellular] → H+ [cytosol] + Leucyl-Valine [cytosol]
   Genes: SLC15A1 or SLC15A2 Closed in the default model.

3028. Transport of LysArgLeu, Extracellular
   H+ [extracellular] + Lysyl-Arginyl-Leucine [extracellular] → H+ [cytosol] + Lysyl-Arginyl-Leucine [cytosol]
   Genes: SLC15A1 or SLC15A2 Closed in the default model.

3029. Transport of LysCysHis, Extracellular
   H+ [extracellular] + Lysyl-Cysteinyl-Histidine [extracellular] → H+ [cytosol] + Lysyl-Cysteinyl-Histidine [cytosol]
   Genes: SLC15A1 or SLC15A2 Closed in the default model.

3030. Transport of LysGlnPhe, Extracellular
   H+ [extracellular] + Lysyl-Glutaminyl-Phenylalanine [extracellular] → H+ [cytosol] + Lysyl-Glutaminyl-Phenylalanine [cytosol]
   Genes: SLC15A1 or SLC15A2 Closed in the default model.

3031. Transport of LysGluGlu, Extracellular
   H+ [extracellular] + Lysyl-Glutamyl-Glutamate [extracellular] → H+ [cytosol] + Lysyl-Glutamyl-Glutamate [cytosol]
   Genes: SLC15A1 or SLC15A2 Closed in the default model.

3032. Transport of LysLysLys, Extracellular
   H+ [extracellular] + Lysyl-Lysyl-Lysine [extracellular] → H+ [cytosol] + Lysyl-Lysyl-Lysine [cytosol]
   Genes: SLC15A1 or SLC15A2 Closed in the default model.

3033. Transport of LysPheIle, Extracellular
   H+ [extracellular] + Lysyl-Phenylalanyl-Isoleucine [extracellular] → H+ [cytosol] + Lysyl-Phenylalanyl-Isoleucine [cytosol]
   Genes: SLC15A1 or SLC15A2 Closed in the default model.

3034. Transport of LysTrpArg, Extracellular
   H+ [extracellular] + Lysyl-Tryptophanyl-Arginine [extracellular] → H+ [cytosol] + Lysyl-Tryptophanyl-Arginine [cytosol]
   Genes: SLC15A1 or SLC15A2 Closed in the default model.

Subsystem: Transport reactions